Metabolic pathways - Enterobacter sp. 638 (part 8 of 9)
KEGG pathway ent01100
Organism: Enterobacter sp. 638 (Prokaryotes > Bacteria > Enterobacteria > Enterobacter)
Derived from the reference map by orthology, which does not show that the pathway is active here.

Further reactions
  NAD+ <=> Nicotinamide. NAD+ + Histone N6-acetyl-L-lysine + H2O <=> Nicotinamide + Histone-L-lysine + O-Acetyl-ADP-ribose + H+ (R10633, EC 2.3.1.286). Catalysed by NAD-dependent protein deacetylase/lipoamidase: Ent638_1635.
  NAD+ <=> Nicotinamide. NAD+ + Protein N6-acetyl-L-lysine + H2O <=> Nicotinamide + Protein lysine + O-Acetyl-ADP-ribose + H+ (R10634, EC 2.3.1.286). Catalysed by NAD-dependent protein deacetylase/lipoamidase: Ent638_1635.
  NAD+ <=> NADP+. NADPH + NAD+ + H+ <=> NADP+ + NADH + H+ (R13176, EC 7.1.1.1). Catalysed by proton-translocating NAD(P)+ transhydrogenase subunit alpha: Ent638_1849; proton-translocating NAD(P)+ transhydrogenase subunit beta: Ent638_1850.
  dGDP <=> dGTP. dGTP + Pyruvate <=> dGDP + Phosphoenolpyruvate (R01858, EC 2.7.1.40). Catalysed by pyruvate kinase: Ent638_1768, Ent638_2423.
  dGDP <=> dGMP. ATP + dGMP <=> ADP + dGDP (R02090, EC 2.7.4.8). Catalysed by guanylate kinase: Ent638_0091.
  dCDP <=> dCMP. ATP + dCMP <=> ADP + dCDP (R01665, EC 2.7.4.25). Catalysed by CMP/dCMP kinase: Ent638_1429.
  (Alginate)n <=> Oligouronide with 4-deoxy-alpha-L-erythro-hex-4-enopyranuronosyl group (R03706, EC 4.2.2.3). Catalysed by poly(beta-D-mannuronate) lyase: Ent638_2038.
  2-(alpha-D-Mannosyl)-3-phosphoglycerate <=> 2-O-(alpha-D-Mannosyl)-D-glycerate. 2-(alpha-D-Mannosyl)-3-phosphoglycerate + H2O <=> 2-O-(alpha-D-Mannosyl)-D-glycerate + Orthophosphate (R05790, EC 3.1.3.70). Catalysed by mannosyl-3-phosphoglycerate phosphatase: Ent638_2545.
  L-Alanine <=> D-Alanine (R00401, EC 5.1.1.1). Catalysed by alanine racemase: Ent638_0257, Ent638_2362.
  Formate <=> CO2. Formate + NAD+ <=> H+ + CO2 + NADH (R00519, EC 1.17.1.9). Catalysed by formate dehydrogenase major subunit: Ent638_4084, Ent638_4085; formate dehydrogenase iron-sulfur subunit: Ent638_4086; formate dehydrogenase subunit gamma: Ent638_4087.
  L-Citrulline <=> L-Arginine. L-Arginine + H2O <=> L-Citrulline + Ammonia (R00552, EC 3.5.3.6). Catalysed by arginine deiminase: Ent638_0452.
  L-Arginine <=> D-Arginine (R00567, EC 5.1.1.10). Catalysed by amino-acid racemase: Ent638_3286.
  Indole <=> L-Tryptophan. L-Serine + Indole <=> L-Tryptophan + H2O (R00674, EC 4.2.1.20). Catalysed by tryptophan synthase alpha chain: Ent638_2208; tryptophan synthase beta chain: Ent638_2207.
  3-Dehydroshikimate <=> Shikimate. Shikimate + PQQ <=> 3-Dehydroshikimate + PQQH2 (R02415, EC 1.1.5.8). Catalysed by quinate dehydrogenase (quinone): Ent638_1963.
  Pyridoxal phosphate <=> Pyridoxamine phosphate. Pyridoxamine phosphate + H2O + Oxygen <=> Pyridoxal phosphate + Ammonia + Hydrogen peroxide (R00277, EC 1.4.3.5). Catalysed by pyridoxamine 5'-phosphate oxidase: Ent638_1810.
  Pyridoxamine phosphate <=> Pyridoxamine. ATP + Pyridoxamine <=> ADP + Pyridoxamine phosphate (R02493, EC 2.7.1.35). Catalysed by pyridoxine kinase: Ent638_1812, Ent638_2946, Ent638_4211.
  D-Glucono-1,5-lactone <=> D-Glucose. D-Glucose + Ubiquinone <=> D-Glucono-1,5-lactone + Ubiquinol (R06620, EC 1.1.5.2). Catalysed by quinoprotein glucose dehydrogenase: Ent638_0672.
  D-Gluconic acid <=> 6-Phospho-D-gluconate. ATP + D-Gluconic acid <=> ADP + 6-Phospho-D-gluconate (R01737, EC 2.7.1.12). Catalysed by gluconokinase: Ent638_3845.
  2-Dehydro-3-deoxy-D-gluconate <=> (4S)-4,6-Dihydroxy-2,5-dioxohexanoate. 2-Dehydro-3-deoxy-D-gluconate + NAD+ <=> (4S)-4,6-Dihydroxy-2,5-dioxohexanoate + NADH + H+ (R01542, EC 1.1.1.127). Catalysed by 2-dehydro-3-deoxy-D-gluconate 5-dehydrogenase: Ent638_1716, Ent638_3295.
  O-Phospho-L-serine <=> L-Cysteine. O-Phospho-L-serine + Hydrogen sulfide <=> L-Cysteine + Orthophosphate (R07274, EC 2.5.1.47). Catalysed by cysteine synthase: Ent638_0914, Ent638_2942.
  Thiamine <=> Thiamin monophosphate. ATP + Thiamine <=> ADP + Thiamin monophosphate (R02134, EC 2.7.1.89). Catalysed by thiamine kinase: Ent638_1621.
  Thymine <=> Thymidine. Thymidine + Orthophosphate <=> Thymine + 2-Deoxy-D-ribose 1-phosphate (R01570, EC 2.4.2.2, 2.4.2.4). Catalysed by thymidine phosphorylase: Ent638_0542; purine/pyrimidine-nucleoside phosphorylase: Ent638_0862.
  Thymidine <=> dTMP. ATP + Thymidine <=> ADP + dTMP (R01567, EC 2.7.1.21). Catalysed by thymidine kinase: Ent638_2305.
  dTTP <=> dTMP. dTTP + H2O <=> dTMP + Diphosphate (R11323, EC 3.6.1.9, 3.6.1.-). Catalysed by nucleoside triphosphate diphosphatase: Ent638_3235; nucleoside triphosphate pyrophosphatase: Ent638_3684.
  dTMP <=> Thymine. dTMP + H2O <=> Thymine + 2-Deoxy-D-ribose 1-phosphate (R12956, EC 3.2.2.10). Catalysed by pyrimidine/purine-5'-nucleotide nucleosidase: Ent638_3248.
  Thymidine <=> dTMP. dTMP + H2O <=> Thymidine + Orthophosphate (R01569, EC 3.1.3.5, 3.1.3.89, 3.1.3.-). Catalysed by 5'-nucleotidase: Ent638_1190; 5'/3'-nucleotidase: Ent638_3215; 5'-deoxynucleotidase: Ent638_2835; pyrimidine 5'-nucleotidase: Ent638_0533; 5'-nucleotidase / UDP-sugar diphosphatase: Ent638_0959.
  7,8-Diaminononanoate <=> 8-Amino-7-(carboxyamino)nonanoate. 7,8-Diaminononanoate + CO2 <=> 8-Amino-7-(carboxyamino)nonanoate (R12933, EC 6.3.3.3). Catalysed by dethiobiotin synthetase: Ent638_1269, Ent638_1920.
  3-Hydroxypimeloyl-CoA <=> 3-Oxopimeloyl-CoA. 3-Hydroxypimeloyl-CoA + NAD+ <=> 3-Oxopimeloyl-CoA + NADH + H+ (R05305, EC 1.1.1.35). Catalysed by 3-hydroxyacyl-CoA dehydrogenase / enoyl-CoA hydratase / 3-hydroxybutyryl-CoA epimerase: Ent638_2881; 3-hydroxyacyl-CoA dehydrogenase / enoyl-CoA hydratase / 3-hydroxybutyryl-CoA epimerase / enoyl-CoA isomerase: Ent638_3949.
  3-Oxopimeloyl-CoA <=> Glutaryl-CoA. 3-Oxopimeloyl-CoA + CoA <=> Glutaryl-CoA + Acetyl-CoA (R05586, EC 2.3.1.16). Catalysed by acetyl-CoA acyltransferase: Ent638_2882, Ent638_3950.
  Biotin <=> Biotinyl-5'-AMP. ATP + Biotin <=> Diphosphate + Biotinyl-5'-AMP (R01074, EC 6.3.4.15). Catalysed by BirA family transcriptional regulator, biotin operon repressor / biotin---[acetyl-CoA-carboxylase] ligase: Ent638_3943.
  Biotinyl-5'-AMP <=> Holo-[carboxylase]. Biotinyl-5'-AMP + Apo-[carboxylase] <=> AMP + Holo-[carboxylase] (R05145, EC 6.3.4.15). Catalysed by BirA family transcriptional regulator, biotin operon repressor / biotin---[acetyl-CoA-carboxylase] ligase: Ent638_3943.
  Urea <=> HCO3-. Urea + 2 H2O <=> HCO3- + 2 Ammonia (R13420, EC 3.5.1.5). Catalysed by urease subunit alpha: Ent638_3466; urease subunit beta: Ent638_3465; urease subunit gamma: Ent638_3464.
  HCO3- <=> CO2. HCO3- + H+ <=> CO2 + H2O (R10092, EC 4.2.1.1). Catalysed by carbonic anhydrase: Ent638_0674, Ent638_1781; carbonic anhydrase: Ent638_3698.
  Starch <=> Dextrin. Starch <=> Dextrin + Maltose (R02112, EC 3.2.1.1). Catalysed by alpha-amylase: Ent638_0150, Ent638_2526.
  Maltodextrin <=> Maltose. Maltodextrin + H2O <=> Maltose (R11262, EC 3.2.1.1). Catalysed by alpha-amylase: Ent638_0150, Ent638_2526.
  Maltose <=> D-Glucose. Maltose + H2O <=> 2 D-Glucose (R00028, EC 3.2.1.20). Catalysed by alpha-glucosidase: Ent638_0871, Ent638_1312.
  Maltose <=> D-Glucose. Amylose + n D-Glucose <=> n Maltose (R05196, EC 2.4.1.25). Catalysed by 4-alpha-glucanotransferase: Ent638_3829.
  Tetrahydrobiopterin <=> 7,8-Dihydrobiopterin. Tetrahydrobiopterin + NADP+ <=> 7,8-Dihydrobiopterin + NADPH + H+ (R11765, EC 1.5.1.3). Catalysed by dihydrofolate reductase: Ent638_0597.
  O-Acetyl-L-serine <=> S-Sulfo-L-cysteine. O-Acetyl-L-serine + Thiosulfate <=> S-Sulfo-L-cysteine + Acetate (R03132, EC 2.5.1.144). Catalysed by S-sulfo-L-cysteine synthase (O-acetyl-L-serine-dependent): Ent638_2947.
  Naringenin <=> Naringenin 7-O-beta-D-glucoside. Naringenin 7-O-beta-D-glucoside + H2O <=> Naringenin + beta-D-Glucose (R13081, EC 3.2.1.21). Catalysed by beta-glucosidase: Ent638_2731; beta-glucosidase: Ent638_3281.
  N-Acetylneuraminate <=> N-Acetyl-D-mannosamine. N-Acetylneuraminate <=> N-Acetyl-D-mannosamine + Pyruvate (R01811, EC 4.1.3.3). Catalysed by N-acetylneuraminate lyase: Ent638_3661.
  L-2,4-Diaminobutanoate <=> 1,3-Diaminopropane. L-2,4-Diaminobutanoate <=> 1,3-Diaminopropane + CO2 (R07650, EC 4.1.1.86). Catalysed by L-2,4-diaminobutyrate decarboxylase: Ent638_2714.
  (S)-4-Hydroxymandelonitrile <=> Dhurrin. Dhurrin + H2O <=> (S)-4-Hydroxymandelonitrile + beta-D-Glucose (R10035, EC 3.2.1.21). Catalysed by beta-glucosidase: Ent638_2731; beta-glucosidase: Ent638_3281.
  Reduced FMN <=> FMN. Reduced FMN + NADP+ <=> FMN + NADPH + H+ (R05706, EC 1.5.1.38). Catalysed by FMN reductase: Ent638_1456.
  Reduced FMN <=> Prenylated FMNH2. Dimethylallyl phosphate + Reduced FMN <=> Prenylated FMNH2 + Orthophosphate (R11225, EC 2.5.1.129). Catalysed by flavin prenyltransferase: Ent638_2860.
  L-Ribulose 5-phosphate <=> L-Ribulose. ATP + L-Ribulose <=> ADP + L-Ribulose 5-phosphate (R02439, EC 2.7.1.16). Catalysed by L-ribulokinase: Ent638_0610.
  S-(Hydroxymethyl)glutathione <=> S-Formylglutathione. S-(Hydroxymethyl)glutathione + NAD+ <=> S-Formylglutathione + NADH + H+ (R06983, EC 1.1.1.284). Catalysed by S-(hydroxymethyl)glutathione dehydrogenase / alcohol dehydrogenase: Ent638_1960.
  S-Formylglutathione <=> Formate. S-Formylglutathione + H2O <=> Formate + Glutathione (R00527, EC 3.1.2.12). Catalysed by S-formylglutathione hydrolase: Ent638_2755.
  Molybdoenzyme molybdenum cofactor <=> Guanylyl molybdenum cofactor. Molybdoenzyme molybdenum cofactor + GTP <=> Guanylyl molybdenum cofactor + Diphosphate (R11581, EC 2.7.7.77). Catalysed by molybdenum cofactor guanylyltransferase: Ent638_4107.
  Ureidoacrylate <=> Aminoacrylate. Ureidoacrylate + H2O <=> Aminoacrylate + Carbamate (R09980, EC 3.5.1.110). Catalysed by ureidoacrylate peracid hydrolase: Ent638_1524.
  5-Oxoproline <=> L-Glutamate. ATP + 5-Oxoproline + 2 H2O <=> ADP + Orthophosphate + L-Glutamate (R00251, EC 3.5.2.9). Catalysed by 5-oxoprolinase (ATP-hydrolysing) subunit A: Ent638_1216; 5-oxoprolinase (ATP-hydrolysing) subunit B: Ent638_1214; 5-oxoprolinase (ATP-hydrolysing) subunit C: Ent638_1215.
  Propanoate <=> Propanoyl-CoA. ATP + Propanoate + CoA <=> AMP + Diphosphate + Propanoyl-CoA (R00925, EC 6.2.1.1). Catalysed by acetyl-CoA synthetase: Ent638_0276.
  Propanoate <=> Propanoyl phosphate. ATP + Propanoate <=> ADP + Propanoyl phosphate (R01353, EC 2.7.2.1, 2.7.2.15). Catalysed by acetate kinase: Ent638_2840; propionate kinase: Ent638_3562.
  D-Galactosamine 6-phosphate <=> D-Tagatose 6-phosphate. D-Galactosamine 6-phosphate + H2O <=> D-Tagatose 6-phosphate + Ammonia (R08365, EC 3.5.99.-). Catalysed by D-galactosamine 6-phosphate deaminase/isomerase: Ent638_3577.
  D-Tagatose 6-phosphate <=> D-Tagatose 1,6-bisphosphate. D-Tagatose 6-phosphate + ATP <=> D-Tagatose 1,6-bisphosphate + ADP (R03236, EC 2.7.1.11). Catalysed by 6-phosphofructokinase 1: Ent638_4056; 6-phosphofructokinase 2: Ent638_1721.
  D-Tagatose 1,6-bisphosphate <=> D-Glyceraldehyde 3-phosphate. D-Tagatose 1,6-bisphosphate <=> Glycerone phosphate + D-Glyceraldehyde 3-phosphate (R01069, EC 4.1.2.40). Catalysed by tagatose 1,6-diphosphate aldolase GatY/KbaY: Ent638_3578; D-tagatose-1,6-bisphosphate aldolase subunit GatZ/KbaZ: Ent638_3572.
  D-Tagatose 6-phosphate <=> D-Tagatose 1,6-bisphosphate. CTP + D-Tagatose 6-phosphate <=> CDP + D-Tagatose 1,6-bisphosphate (R03237, EC 2.7.1.11). Catalysed by 6-phosphofructokinase 1: Ent638_4056; 6-phosphofructokinase 2: Ent638_1721.
  D-Tagatose 6-phosphate <=> D-Tagatose 1,6-bisphosphate. UTP + D-Tagatose 6-phosphate <=> UDP + D-Tagatose 1,6-bisphosphate (R03238, EC 2.7.1.11). Catalysed by 6-phosphofructokinase 1: Ent638_4056; 6-phosphofructokinase 2: Ent638_1721.
  D-Tagatose 6-phosphate <=> D-Tagatose 1,6-bisphosphate. ITP + D-Tagatose 6-phosphate <=> IDP + D-Tagatose 1,6-bisphosphate (R03239, EC 2.7.1.11). Catalysed by 6-phosphofructokinase 1: Ent638_4056; 6-phosphofructokinase 2: Ent638_1721.
  myo-Inositol 4-phosphate <=> myo-Inositol. myo-Inositol 4-phosphate + H2O <=> myo-Inositol + Orthophosphate (R01186, EC 3.1.3.25). Catalysed by myo-inositol-1(or 4)-monophosphatase: Ent638_3030.
  Glycerone <=> Glycerol. Glycerol + NAD+ <=> Glycerone + NADH + H+ (R01034, EC 1.1.1.6). Catalysed by glycerol dehydrogenase: Ent638_4031.
  4-Aminobutyraldehyde <=> 4-Aminobutanoate. 4-Aminobutyraldehyde + NAD+ + H2O <=> 4-Aminobutanoate + NADH + H+ (R02549, EC 1.2.1.19). Catalysed by aminobutyraldehyde dehydrogenase: Ent638_2124.
  Putrescine <=> N-Acetylputrescine. Acetyl-CoA + Putrescine <=> CoA + N-Acetylputrescine (R01154, EC 2.3.1.57). Catalysed by diamine N-acetyltransferase: Ent638_1929.
  Putrescine <=> 4-Aminobutyraldehyde. Putrescine + 2-Oxoglutarate <=> 4-Aminobutyraldehyde + L-Glutamate (R01155, EC 2.6.1.82). Catalysed by putrescine aminotransferase: Ent638_3528.
  3,4-Dihydroxymandelaldehyde <=> 3,4-Dihydroxyphenylethyleneglycol. 3,4-Dihydroxyphenylethyleneglycol + NAD+ <=> 3,4-Dihydroxymandelaldehyde + NADH + H+ (R04880, EC 1.1.1.1). Catalysed by alcohol dehydrogenase: Ent638_4074; S-(hydroxymethyl)glutathione dehydrogenase / alcohol dehydrogenase: Ent638_1960; acetaldehyde dehydrogenase / alcohol dehydrogenase: Ent638_2304; alcohol dehydrogenase: Ent638_4074, Ent638_0142.
  Creatinine <=> N-Methylhydantoin. Creatinine + H2O <=> N-Methylhydantoin + Ammonia (R02922, EC 3.5.4.21). Catalysed by cytosine/creatinine deaminase: Ent638_3792.
  L-Glutamate 5-semialdehyde <=> L-Glutamate. L-Glutamate 5-semialdehyde + NAD+ + H2O <=> L-Glutamate + NADH + H+ (R00245, EC 1.2.1.88). Catalysed by RHH-type transcriptional regulator, proline utilization regulon repressor / proline dehydrogenase / delta 1-pyrroline-5-carboxylate dehydrogenase: Ent638_1541.
  3'-Phosphoadenylyl sulfate <=> Adenylyl sulfate. 3'-Phosphoadenylyl sulfate + H2O <=> Adenylyl sulfate + Orthophosphate (R00508, EC 3.1.3.7). Catalysed by 3'(2'), 5'-bisphosphate nucleotidase: Ent638_0393.
  D-Galactose <=> D-Tagatose (R13545, EC 5.3.1.4). Catalysed by L-arabinose isomerase: Ent638_0609.
  Lactose <=> alpha-D-Glucose + D-Galactose. Lactose + H2O <=> alpha-D-Glucose + D-Galactose (R01678, EC 3.2.1.23). Catalysed by beta-galactosidase: Ent638_0928.
  Raffinose <=> Sucrose. Raffinose + H2O <=> D-Galactose + Sucrose (R01103, EC 3.2.1.22). Catalysed by alpha-galactosidase: Ent638_4077.
  Raffinose <=> Melibiose. Raffinose + H2O <=> Melibiose + D-Fructose (R02410, EC 3.2.1.26). Catalysed by beta-fructofuranosidase: Ent638_2022.
  Melibiose <=> D-Glucose. Melibiose + H2O <=> D-Galactose + D-Glucose (R01101, EC 3.2.1.22). Catalysed by alpha-galactosidase: Ent638_4077.
  Stachyose <=> D-Gal alpha 1->6D-Gal alpha 1->6D-Glucose. Stachyose + H2O <=> D-Gal alpha 1->6D-Gal alpha 1->6D-Glucose + D-Fructose (R03635, EC 3.2.1.26). Catalysed by beta-fructofuranosidase: Ent638_2022.
  D-Gal alpha 1->6D-Gal alpha 1->6D-Glucose <=> D-Galactose. D-Gal alpha 1->6D-Gal alpha 1->6D-Glucose + H2O <=> D-Galactose + Melibiose (R05549, EC 3.2.1.22). Catalysed by alpha-galactosidase: Ent638_4077.
  Raffinose <=> Stachyose. Stachyose + H2O <=> Raffinose + D-Galactose (R03634, EC 3.2.1.22). Catalysed by alpha-galactosidase: Ent638_4077.
  sn-Glycerol 3-phosphate <=> Glycerone phosphate. sn-Glycerol 3-phosphate + NAD+ <=> Glycerone phosphate + NADH + H+ (R00842, EC 1.1.1.94). Catalysed by glycerol-3-phosphate dehydrogenase (NAD(P)+): Ent638_0127.
  sn-Glycerol 3-phosphate <=> Glycerone phosphate. sn-Glycerol 3-phosphate + NADP+ <=> Glycerone phosphate + NADPH + H+ (R00844, EC 1.1.1.94). Catalysed by glycerol-3-phosphate dehydrogenase (NAD(P)+): Ent638_0127.
  sn-Glycerol 3-phosphate <=> Glycerol. ATP + Glycerol <=> ADP + sn-Glycerol 3-phosphate (R00847, EC 2.7.1.30). Catalysed by glycerol kinase: Ent638_4047.
  sn-Glycerol 3-phosphate <=> Glycerone phosphate. sn-Glycerol 3-phosphate + FAD <=> Glycerone phosphate + FADH2 (R00848, EC 1.1.5.3). Catalysed by glycerol-3-phosphate dehydrogenase: Ent638_2805, Ent638_3835; glycerol-3-phosphate dehydrogenase subunit B: Ent638_2806; glycerol-3-phosphate dehydrogenase subunit C: Ent638_2807.
  sn-Glycerol 3-phosphate <=> 1-Acyl-sn-glycerol 3-phosphate. Acyl phosphate + sn-Glycerol 3-phosphate <=> 1-Acyl-sn-glycerol 3-phosphate + Orthophosphate (R12241, EC 2.3.1.275). Catalysed by acyl phosphate:glycerol-3-phosphate acyltransferase: Ent638_3462.
  1-Organyl-2-lyso-sn-glycero-3-phosphocholine <=> 1-Radyl-2-acyl-sn-glycero-3-phosphocholine. 1-Radyl-2-acyl-sn-glycero-3-phosphocholine + H2O <=> 1-Organyl-2-lyso-sn-glycero-3-phosphocholine + Carboxylate (R07387, EC 3.1.1.4). Catalysed by phospholipase A1/A2: Ent638_3975.
  1,2-Diacyl-sn-glycerol <=> Phosphatidate. ATP + 1,2-Diacyl-sn-glycerol <=> ADP + Phosphatidate (R02240, EC 2.7.1.107). Catalysed by diacylglycerol kinase (ATP): Ent638_0246.
  N-Acetyl-D-glucosamine 6-phosphate <=> D-Glucosamine 6-phosphate. N-Acetyl-D-glucosamine 6-phosphate + H2O <=> D-Glucosamine 6-phosphate + Acetate (R02059, EC 3.5.1.25). Catalysed by N-acetylglucosamine-6-phosphate deacetylase: Ent638_1192.
  N-Acetyl-D-glucosamine 6-phosphate <=> N-Acetyl-D-mannosamine 6-phosphate (R02087, EC 5.1.3.9). Catalysed by N-acylglucosamine-6-phosphate 2-epimerase: Ent638_3230.
  N-Acetyl-D-glucosamine 6-phosphate <=> N-Acetylmuramic acid 6-phosphate. (R)-Lactate + N-Acetyl-D-glucosamine 6-phosphate <=> N-Acetylmuramic acid 6-phosphate + H2O (R08555, EC 4.2.1.126). Catalysed by N-acetylmuramic acid 6-phosphate etherase: Ent638_2554, Ent638_3047.
  3-(Methylthio)propanoate <=> 1,2-Dihydroxy-5-(methylthio)pent-1-en-3-one. 1,2-Dihydroxy-5-(methylthio)pent-1-en-3-one + Oxygen <=> 3-(Methylthio)propanoate + Formate + CO (R07363, EC 1.13.11.53). Catalysed by 1,2-dihydroxy-3-keto-5-methylthiopentene dioxygenase: Ent638_1141.
  Lactosylceramide <=> Globotriaosylceramide. H2O + Globotriaosylceramide <=> D-Galactose + Lactosylceramide (R05961, EC 3.2.1.22). Catalysed by alpha-galactosidase: Ent638_4077.
  Globotriaosylceramide <=> Globoside. H2O + Globoside <=> N-Acetyl-D-galactosamine + Globotriaosylceramide (R05963, EC 3.2.1.52). Catalysed by hexosaminidase: Ent638_0442.
  GM3 <=> GM2. GM2 + H2O <=> GM3 + N-Acetyl-D-galactosamine (R06004, EC 3.2.1.52). Catalysed by hexosaminidase: Ent638_0442.
  Pectate <=> D-Galacturonate. Pectate + H2O <=> D-Galacturonate + Pectate (R01982, EC 3.2.1.15). Catalysed by polygalacturonase: Ent638_2115.
  Pectate <=> 4-(4-Deoxy-alpha-D-gluc-4-enuronosyl)-D-galacturonate. Pectate <=> 4-(4-Deoxy-alpha-D-gluc-4-enuronosyl)-D-galacturonate + Pectate (R02361, EC 4.2.2.2, 4.2.2.9). Catalysed by pectate lyase: Ent638_0482; pectate disaccharide-lyase: Ent638_4134.
  4-(4-Deoxy-alpha-D-gluc-4-enuronosyl)-D-galacturonate <=> 5-Dehydro-4-deoxy-D-glucuronate. 4-(4-Deoxy-alpha-D-gluc-4-enuronosyl)-D-galacturonate <=> 2 5-Dehydro-4-deoxy-D-glucuronate (R04382, EC 4.2.2.6). Catalysed by oligogalacturonide lyase: Ent638_3293, Ent638_3297.
  5-Dehydro-4-deoxy-D-glucuronate <=> (4S)-4,6-Dihydroxy-2,5-dioxohexanoate (R04383, EC 5.3.1.17). Catalysed by 4-deoxy-L-threo-5-hexosulose-uronate ketol-isomerase: Ent638_3296.
  Digalacturonate <=> 4-Deoxy-L-threo-hex-4-enopyranuronate. Digalacturonate <=> 4-Deoxy-L-threo-hex-4-enopyranuronate + D-Galacturonate (R13198, EC 4.2.2.6). Catalysed by oligogalacturonide lyase: Ent638_3293, Ent638_3297.
  4-Deoxy-L-threo-hex-4-enopyranuronate <=> 5-Dehydro-4-deoxy-D-glucuronate (R13196, EC 4.2.99.25). Catalysed by unsaturated pyranuronate lyase: Ent638_3287.
  CDP-diacylglycerol <=> Phosphatidylglycerophosphate. CDP-diacylglycerol + sn-Glycerol 3-phosphate <=> CMP + Phosphatidylglycerophosphate (R01801, EC 2.7.8.5). Catalysed by CDP-diacylglycerol---glycerol-3-phosphate 3-phosphatidyltransferase: Ent638_2499.
  Phosphatidylglycerophosphate <=> Phosphatidylglycerol. Phosphatidylglycerophosphate + H2O <=> Phosphatidylglycerol + Orthophosphate (R02029, EC 3.1.3.27). Catalysed by phosphatidylglycerophosphatase B: Ent638_2190.
  Cardiolipin <=> Phosphatidylglycerol. 2 Phosphatidylglycerol <=> Cardiolipin + Glycerol (R07390, EC 2.7.8.-). Catalysed by cardiolipin synthase A/B: Ent638_1280, Ent638_2295.
  Cardiolipin <=> Phosphatidylglycerol. Phosphatidylglycerol + Phosphatidylethanolamine <=> Cardiolipin + Ethanolamine (R11062, EC 2.7.8.-). Catalysed by cardiolipin synthase C: Ent638_1562.
  D-Glucose 6-phosphate <=> D-Glucose. ATP + D-Glucose <=> ADP + D-Glucose 6-phosphate (R00299, EC 2.7.1.2). Catalysed by glucokinase: Ent638_2921.
  D-Glucose 6-phosphate <=> D-Fructose 6-phosphate (R00771, EC 5.3.1.9). Catalysed by glucose-6-phosphate isomerase: Ent638_0230.
  Lactosylceramide <=> Glucosylceramide. Lactosylceramide + H2O <=> Glucosylceramide + D-Galactose (R03355, EC 3.2.1.23). Catalysed by beta-galactosidase: Ent638_0928.
  Lactosylceramide sulfate <=> Gangliotriaosylceramide-II3 sulfate. Gangliotriaosylceramide-II3 sulfate + H2O <=> Lactosylceramide sulfate + N-Acetyl-D-galactosamine (R12963, EC 3.2.1.52). Catalysed by hexosaminidase: Ent638_0442.
  Glutathione <=> Cys-Gly. Glutathione + H2O <=> Cys-Gly + L-Glutamate (R00494, EC 3.4.19.13). Catalysed by gamma-glutamyltranspeptidase / glutathione hydrolase: Ent638_0756, Ent638_3850.
  Cys-Gly <=> Glycine + L-Cysteine. Cys-Gly + H2O <=> L-Cysteine + Glycine (R00899, EC 3.4.11.1, 3.4.11.2, 3.4.11.23, 3.4.13.-). Catalysed by leucyl aminopeptidase: Ent638_2983, Ent638_3648; aminopeptidase N: Ent638_1451; dipeptidase D: Ent638_0763; PepB aminopeptidase: Ent638_3020.
  Glutathione <=> (5-L-Glutamyl)-L-amino acid. Glutathione + L-Amino acid <=> Cys-Gly + (5-L-Glutamyl)-L-amino acid (R01262, EC 2.3.2.2). Catalysed by gamma-glutamyltranspeptidase / glutathione hydrolase: Ent638_0756, Ent638_3850.
  Glutathione <=> R-S-Glutathione. RX + Glutathione <=> Halide + R-S-Glutathione (R03522, EC 2.5.1.18). Catalysed by glutathione S-transferase: Ent638_0268, Ent638_1329, Ent638_1813, Ent638_2850.
  R-S-Glutathione <=> R-S-Cysteinylglycine. R-S-Glutathione + H2O <=> R-S-Cysteinylglycine + L-Glutamate (R03916, EC 2.3.2.2). Catalysed by gamma-glutamyltranspeptidase / glutathione hydrolase: Ent638_0756, Ent638_3850.
  R-S-Cysteinylglycine <=> S-Substituted L-cysteine. R-S-Cysteinylglycine + H2O <=> S-Substituted L-cysteine + Glycine (R04951, EC 3.4.11.1, 3.4.11.2, 3.4.11.23, 3.4.13.-). Catalysed by leucyl aminopeptidase: Ent638_2983, Ent638_3648; aminopeptidase N: Ent638_1451; dipeptidase D: Ent638_0763; PepB aminopeptidase: Ent638_3020.
  Glutathione disulfide <=> Glutathione. 2 Glutathione + NADP+ <=> Glutathione disulfide + NADPH + H+ (R00115, EC 1.8.1.7). Catalysed by glutathione reductase (NADPH): Ent638_3913.
  Glutathione <=> 5-Oxoproline + Cys-Gly. Glutathione <=> Cys-Gly + 5-Oxoproline (R11861, EC 4.3.2.7). Catalysed by glutathione-specific gamma-glutamylcyclotransferase: Ent638_2330.
  Glutathione disulfide <=> Glutathione. Hydrogen peroxide + 2 Glutathione <=> Glutathione disulfide + 2 H2O (R00274, EC 1.11.1.9). Catalysed by glutathione peroxidase: Ent638_1732, Ent638_2699.
  4-Hydroxy-2-oxoglutarate <=> Glyoxylate. 4-Hydroxy-2-oxoglutarate <=> Pyruvate + Glyoxylate (R00470, EC 4.1.3.42). Catalysed by 2-dehydro-3-deoxyphosphogluconate aldolase / (4S)-4-hydroxy-2-oxoglutarate aldolase: Ent638_2419.
  L-Asparagine <=> L-Aspartate. ATP + L-Aspartate + Ammonia <=> AMP + Diphosphate + L-Asparagine (R00483, EC 6.3.1.1). Catalysed by aspartate--ammonia ligase: Ent638_4120.
  L-Asparagine <=> L-Aspartate. L-Asparagine + H2O <=> L-Aspartate + Ammonia (R00485, EC 3.5.1.1). Catalysed by L-asparaginase: Ent638_1680; L-asparaginase / beta-aspartyl-peptidase: Ent638_1322.
  L-Asparagine <=> L-Aspartate. ATP + L-Aspartate + L-Glutamine + H2O <=> AMP + Diphosphate + L-Asparagine + L-Glutamate (R00578, EC 6.3.5.4). Catalysed by asparagine synthase (glutamine-hydrolysing): Ent638_1189.
  ITP <=> IDP. ITP + H2O <=> IDP + Orthophosphate (R00719, EC 3.6.1.73). Catalysed by inosine/xanthosine triphosphatase: Ent638_0555.
  ITP <=> IMP. ITP + H2O <=> IMP + Diphosphate (R00720, EC 3.6.1.66). Catalysed by XTP/dITP diphosphohydrolase: Ent638_3360; nucleoside triphosphate diphosphatase: Ent638_3235.
  ITP <=> IDP. ATP + IDP <=> ADP + ITP (R00722, EC 2.7.4.6). Catalysed by nucleoside-diphosphate kinase: Ent638_3012.
  Ethanol <=> Acetaldehyde. Ethanol + NADP+ <=> Acetaldehyde + NADPH + H+ (R00746, EC 1.1.1.2). Catalysed by alcohol/geraniol dehydrogenase (NADP+): Ent638_3652.
  Ethanol <=> Acetaldehyde. Ethanol + NAD+ <=> Acetaldehyde + NADH + H+ (R00754, EC 1.1.1.1). Catalysed by alcohol dehydrogenase: Ent638_4074; S-(hydroxymethyl)glutathione dehydrogenase / alcohol dehydrogenase: Ent638_1960; acetaldehyde dehydrogenase / alcohol dehydrogenase: Ent638_2304; alcohol dehydrogenase: Ent638_4074, Ent638_0142.
  Maltose 6'-phosphate <=> D-Glucose 6-phosphate. H2O + Maltose 6'-phosphate <=> D-Glucose + D-Glucose 6-phosphate (R00838, EC 3.2.1.122). Catalysed by maltose-6'-phosphate glucosidase: Ent638_0018, Ent638_3016.
  D-Ribose <=> D-Ribose 5-phosphate. ATP + D-Ribose <=> ADP + D-Ribose 5-phosphate (R01051, EC 2.7.1.15). Catalysed by ribokinase: Ent638_4112.
  ADP-ribose <=> D-Ribose 5-phosphate. ADP-ribose + H2O <=> AMP + D-Ribose 5-phosphate (R01054, EC 3.6.1.13, 3.6.1.-). Catalysed by ADP-ribose diphosphatase: Ent638_3447; ADP compounds hydrolase: Ent638_3810.
  Butanal <=> Butanoyl-CoA. Butanal + CoA + NAD+ <=> Butanoyl-CoA + NADH + H+ (R01172, EC 1.2.1.10). Catalysed by acetaldehyde dehydrogenase / alcohol dehydrogenase: Ent638_2304.
  2-Oxosuccinamate <=> Oxaloacetate. 2-Oxosuccinamate + H2O <=> Oxaloacetate + Ammonia (R00348, EC 3.5.1.3). Catalysed by omega-amidase: Ent638_0757.
  Acyl-[acyl-carrier protein] <=> trans-2,3-Dehydroacyl-[acyl-carrier protein]. Acyl-[acyl-carrier protein] + NADP+ <=> trans-2,3-Dehydroacyl-[acyl-carrier protein] + NADPH + H+ (R01404, EC 1.3.1.10). Catalysed by enoyl-[acyl-carrier protein] reductase I: Ent638_2178.
  5-Methylcytosine <=> Thymine. 5-Methylcytosine + H2O <=> Thymine + Ammonia (R01411, EC 3.5.4.1). Catalysed by cytosine/creatinine deaminase: Ent638_3792.
  1,4-beta-D-Xylan <=> D-Xylose. D-Xylose + 1,4-beta-D-Xylan <=> 1,4-beta-D-Xylan + H2O (R01433, EC 3.2.1.37). Catalysed by xylan 1,4-beta-xylosidase: Ent638_0457, Ent638_2996.
  D-Xylonate <=> 2-Dehydro-3-deoxy-D-xylonate. D-Xylonate <=> 2-Dehydro-3-deoxy-D-xylonate + H2O (R02429, EC 4.2.1.82). Catalysed by xylonate dehydratase: Ent638_0455.
  2-Dehydro-3-deoxy-D-xylonate <=> Pyruvate. 2-Dehydro-3-deoxy-D-xylonate <=> Pyruvate + Glycolaldehyde (R01782, EC 4.1.2.28). Catalysed by 2-dehydro-3-deoxy-D-pentonate aldolase: Ent638_0454.
  D-Xylose <=> D-Xylulose (R01432, EC 5.3.1.5). Catalysed by xylose isomerase: Ent638_0156.
  Cob(I)alamin <=> Cobamide coenzyme. ATP + Cob(I)alamin <=> Triphosphate + Cobamide coenzyme (R01492, EC 2.5.1.17). Catalysed by cob(I)alamin adenosyltransferase: Ent638_2200.
  Deoxycytidine <=> dCMP. dCMP + H2O <=> Deoxycytidine + Orthophosphate (R01664, EC 3.1.3.5, 3.1.3.89, 3.1.3.-). Catalysed by 5'-nucleotidase: Ent638_1190; 5'/3'-nucleotidase: Ent638_3215; 5'-deoxynucleotidase: Ent638_2835; pyrimidine 5'-nucleotidase: Ent638_0533; 5'-nucleotidase / UDP-sugar diphosphatase: Ent638_0959.
  Pyridoxal <=> Pyridoxine. Pyridoxine + NADP+ <=> Pyridoxal + NADPH + H+ (R01708, EC 1.1.1.65). Catalysed by pyridoxine 4-dehydrogenase: Ent638_1859.
  Pyridoxal <=> Pyridoxamine. Pyridoxamine + H2O + Oxygen <=> Pyridoxal + Ammonia + Hydrogen peroxide (R01710, EC 1.4.3.5). Catalysed by pyridoxamine 5'-phosphate oxidase: Ent638_1810.
  Pyridoxal <=> Pyridoxine. Pyridoxine + Oxygen <=> Pyridoxal + Hydrogen peroxide (R01711, EC 1.4.3.5). Catalysed by pyridoxamine 5'-phosphate oxidase: Ent638_1810.
  (R)-S-Lactoylglutathione <=> (R)-Lactate. (R)-S-Lactoylglutathione + H2O <=> Glutathione + (R)-Lactate (R01736, EC 3.1.2.6). Catalysed by hydroxyacylglutathione hydrolase: Ent638_0746, Ent638_1446.
  2-Keto-D-gluconic acid <=> D-Gluconic acid. D-Gluconic acid + NADP+ <=> 2-Keto-D-gluconic acid + NADPH + H+ (R01739, EC 1.1.1.215). Catalysed by glyoxylate/hydroxypyruvate/2-ketogluconate reductase: Ent638_0167.
  O-Acetyl-L-homoserine <=> L-Homoserine. Acetyl-CoA + L-Homoserine <=> CoA + O-Acetyl-L-homoserine (R01776, EC 2.3.1.31). Catalysed by homoserine O-succinyltransferase/O-acetyltransferase: Ent638_0217.
  Quinate <=> 3-Dehydroquinate. Quinate + PQQ <=> PQQH2 + 3-Dehydroquinate (R01873, EC 1.1.5.8). Catalysed by quinate dehydrogenase (quinone): Ent638_1963.
  Glutathionylspermidine <=> Spermidine + Glutathione. ATP + Glutathione + Spermidine <=> ADP + Orthophosphate + Glutathionylspermidine (R01917, EC 6.3.1.8). Catalysed by glutathionylspermidine amidase/synthetase: Ent638_3393.
